One subsystem of AGORA2 Salmonella enterica subsp enterica serovar Enteritidis str 17927, a genome-scale metabolic model of Salmonella enterica subsp enterica serovar Enteritidis str 17927, version 2.01: 34 reactions and 66 genes.

1. S-(2-Hydroxyacyl)glutathione hydrolase
   Water + S-(2-Hydroxyacyl)glutathione ⇌ 2-Hydroxy carboxylate + Reduced glutathione  (cytosol)
   Genes: WP_000286124.1

2. Lactoylglutathione Lyase, EC 4.4.1.5
   Reduced glutathione + methylglyoxal → (R)-S-lactoylglutathionate(1-)  (cytosol)
   Genes: SEEE7927_RS25165 or WP_001237787.1

3. Hydroxyacylglutathione Hydrolase, EC 3.1.2.6
   Water + (R)-S-lactoylglutathionate(1-) → Reduced glutathione + proton + D-lactate  (cytosol)
   Genes: (SEEE7927_RS38450 or WP_001052774.1) or WP_000286124.1

4. D-Lactate dehydrogenase irreversible, EC 1.1.2.4, 1.1.2.5
   2 Ferricytochrome c + D-lactate → 2 Ferrocytochrome C + 2 proton + Pyruvate  (cytosol)
   Genes: SEEE7927_RS40995 or SEEE7927_RS33905 or WP_000095232.1

5. 2-aceto-2-hydroxybutanoate synthase, EC 2.2.1.6
   2-Oxobutanoate + proton + Pyruvate → (S)-2-Aceto-2-hydroxybutanoate + Carbon dioxide  (cytosol)
   Genes: WP_000168439.1

6. acetylenedicarboxylate carboxy-lyase (pyruvate-forming)
   Acetylenedicarboxylate + Water + proton ⇌ Carbon dioxide + Pyruvate  (cytosol)
   Genes: WP_001173257.1

7. D-Lactate Dehydrogenase, EC 1.1.1.28
   D-lactate + Nicotinamide adenine dinucleotide ⇌ proton + Nicotinamide adenine dinucleotide - reduced + Pyruvate  (cytosol)
   Genes: (WP_000095232.1 or SEEE7927_RS40995 or SEEE7927_RS33905) or (SEEE7927_RS33905 or SEEE7927_RS40995 or WP_000095232.1)

8. pyruvate formate lyase, EC 2.3.1.54
   Coenzyme A + Pyruvate → Acetyl-CoA + Formate  (cytosol)
   Genes: (SEEE7927_RS34680 or SEEE7927_RS26785 or SEEE7927_RS40080 or SEEE7927_RS24525) or (SEEE7927_RS24530 or SEEE7927_RS26795 or SEEE7927_RS40075)

9. acetaldehyde dehydrogenase (acetylating), EC 1.2.1.10
   Acetaldehyde + Coenzyme A + Nicotinamide adenine dinucleotide ⇌ Acetyl-CoA + proton + Nicotinamide adenine dinucleotide - reduced  (cytosol)
   Genes: SEEE7927_RS28640 or SEEE7927_RS42520

10. Acetyl-CoA:carbon-dioxide ligase (ADP-forming), EC 6.4.1.2
   Acetyl-CoA + Carboxybiotin-carboxyl-carrier protein → Holocarboxylase (biotin covalent bound to Lys residue of apoC) + Malonyl-CoA  (cytosol)
   Genes: SEEE7927_RS28085 and SEEE7927_RS32680

11. Pyruvate-flavodoxin oxidoreductase (EC 1.2.7.-), EC 1.2.7.1
   Acetyl-CoA + Carbon dioxide + Reduced ferredoxin ⇌ Coenzyme A + Oxidized ferredoxin + proton + Pyruvate  (cytosol)
   Genes: SEEE7927_RS33890

12. pyruvate oxidase, EC 1.2.2.2
   Water + Pyruvate + Ubiquinone-8 → Acetate + Carbon dioxide + Ubiquinol-8  (cytosol)
   Genes: SEEE7927_RS33280

13. acetate kinase, EC 2.7.2.1
   Acetate + ATP ⇌ Acetyl phosphate + ADP  (cytosol)
   Genes: (SEEE7927_RS34675 or WP_000095689.1 or SEEE7927_RS32530) or (SEEE7927_RS34675 or WP_000120647.1)

14. acylphosphatase (2), EC 3.6.1.7
   Acetyl phosphate + Water → Acetate + proton + hydrogenphosphate  (cytosol)
   Genes: SEEE7927_RS26445

15. Pyrophosphate:acetate phosphotransferase
   Acetate + Diphosphate → Acetyl phosphate + hydrogenphosphate  (cytosol)
   Genes: SEEE7927_RS45605 or SEEE7927_RS30050 or WP_000855344.1 or WP_000428751.1

16. phosphotransacetylase, EC 2.3.1.8
   Acetyl-CoA + hydrogenphosphate ⇌ Acetyl phosphate + Coenzyme A  (cytosol)
   Genes: SEEE7927_RS32535 or WP_000582935.1 or WP_000086692.1

17. pyruvate decarboxylase, EC 4.1.1.1
   proton + Pyruvate → Acetaldehyde + Carbon dioxide  (cytosol)
   Genes: SEEE7927_RS43735 or SEEE7927_RS43735

18. pyruvate oxidase, EC 1.2.3.3
   proton + O2 + hydrogenphosphate + Pyruvate → Acetyl phosphate + Carbon dioxide + Hydrogen peroxide  (cytosol)
   Genes: WP_000815309.1

19. D-lactate dehydrogenase, EC 1.1.2.4
   D-lactate + Ubiquinone-8 → Pyruvate + Ubiquinol-8  (cytosol)
   Genes: WP_000095232.1 or SEEE7927_RS33905 or SEEE7927_RS40995

20. L-Citramalyl-CoA hydro-lyase
   (3S)-citramalyl-CoA(5-) ⇌ Water + itaconyl-CoA(5-)  (cytosol)
   Genes: SEEE7927_RS39310

21. aldehyde dehydrogenase (aminoacetaldehyde, nad[c]), EC 1.2.1.3
   Aminoacetaldehyde + Water + Nicotinamide adenine dinucleotide ⇌ Glycine + 2 proton + Nicotinamide adenine dinucleotide - reduced  (cytosol)
   Genes: WP_001286397.1 or WP_000183988.1 or WP_001097684.1 or SEEE7927_RS36800

22. (R)-Acetoin racemase
   (R)-Acetoin ⇌ (S)-Acetoin  (cytosol)
   Genes: SEEE7927_RS40260 or WP_000816284.1 or SEEE7927_RS31945

23. 2-Oxogluterate synthase, EC 1.2.4.2, 1.8.1.4, 2.3.1.61
   Carbon dioxide + Nicotinamide adenine dinucleotide - reduced + Succinyl-CoA → 2-Oxoglutarate + Coenzyme A + Nicotinamide adenine dinucleotide  (cytosol)
   Genes: SEEE7927_RS33525 or SEEE7927_RS33530 or WP_000972965.1

24. alcohol dehydrogenase (glycerol), EC 1.1.1.1
   D-Glyceraldehyde + proton + Nicotinamide adenine dinucleotide - reduced ⇌ Glycerol + Nicotinamide adenine dinucleotide  (cytosol)
   Genes: WP_000864924.1 or WP_000152558.1 or WP_000645184.1 or SEEE7927_RS42520 or SEEE7927_RS45695 or SEEE7927_RS39680

25. 2-Hydroxyethylenedicarboxylate hydro-lyase
   enol-Oxaloacetate ⇌ Acetylenedicarboxylate + Water  (cytosol)
   Genes: WP_001173257.1

26. Lactaldehyde Dehydrogenase, EC 1.2.1.22
   Water + (S)-lactaldehyde + Nicotinamide adenine dinucleotide → 2 proton + L-lactate + Nicotinamide adenine dinucleotide - reduced  (cytosol)
   Genes: SEEE7927_RS30965 or SEEE7927_RS40435

27. S lactate acetaldehyde lyase formate forming
   L-lactate → Acetaldehyde + Formate  (cytosol)
   Genes: SEEE7927_RS29220

28. L-Lactate dehydrogenase, irreversible
   2 Ferricytochrome c + L-lactate → 2 Ferrocytochrome C + 2 proton + Pyruvate  (cytosol)
   Genes: SEEE7927_RS43065

29. L-Lactate dehydrogenase (ubiquinone), EC 1.1.2.3
   L-lactate + Ubiquinone-8 → Pyruvate + Ubiquinol-8  (cytosol)
   Genes: SEEE7927_RS43065

30. L-Lactate dehydrogenase (menaquinone), EC 1.1.2.3
   L-lactate + Menaquinone 8 → Menaquinol 8 + Pyruvate  (cytosol)
   Genes: SEEE7927_RS43065

31. Lactaldehyde reductase (glycolaldehyde)
   glycolaldehyde + proton + Nicotinamide adenine dinucleotide - reduced ⇌ 1,2-Ethanediol + Nicotinamide adenine dinucleotide  (cytosol)
   Genes: WP_000009264.1 or SEEE7927_RS36020 or WP_000013564.1

32. Malic Enzyme (NADP), EC 1.1.1.40
   L-malate + Nicotinamide adenine dinucleotide phosphate → Carbon dioxide + Nicotinamide adenine dinucleotide phosphate - reduced + Pyruvate  (cytosol)
   Genes: SEEE7927_RS28600 or WP_000344299.1

33. Methylglyoxal Synthase, EC 4.2.3.3
   Dihydroxyacetone phosphate → methylglyoxal + hydrogenphosphate  (cytosol)
   Genes: WP_000424187.1 or SEEE7927_RS26480

34. phosphoenolpyruvate carboxylase, EC 4.1.1.31
   Carbon dioxide + Water + Phosphoenolpyruvate → proton + Oxaloacetate + hydrogenphosphate  (cytosol)
   Genes: WP_001005548.1 or SEEE7927_RS40055

Genes: WP_000286124.1, SEEE7927_RS39310, WP_001286397.1, WP_000183988.1, WP_001097684.1, SEEE7927_RS36800, SEEE7927_RS28640, SEEE7927_RS42520, SEEE7927_RS28085, SEEE7927_RS32680, WP_000168439.1, SEEE7927_RS34675, WP_000095689.1, SEEE7927_RS32530, WP_000120647.1, WP_001173257.1, SEEE7927_RS40260, WP_000816284.1, SEEE7927_RS31945, SEEE7927_RS26445, SEEE7927_RS33525, SEEE7927_RS33530, WP_000972965.1, WP_000864924.1, WP_000152558.1, WP_000645184.1, SEEE7927_RS45695, SEEE7927_RS39680, SEEE7927_RS40995, SEEE7927_RS33905, WP_000095232.1, SEEE7927_RS38450, WP_001052774.1, SEEE7927_RS29220, SEEE7927_RS30965, SEEE7927_RS40435, WP_000009264.1, SEEE7927_RS36020, WP_000013564.1, SEEE7927_RS25165, WP_001237787.1, SEEE7927_RS43065, SEEE7927_RS28600, WP_000344299.1, WP_000424187.1, SEEE7927_RS26480, SEEE7927_RS34680, SEEE7927_RS26785, SEEE7927_RS40080, SEEE7927_RS24525, SEEE7927_RS24530, SEEE7927_RS26795, SEEE7927_RS40075, SEEE7927_RS33890, SEEE7927_RS33280, WP_001005548.1, SEEE7927_RS40055, SEEE7927_RS45605, SEEE7927_RS30050, WP_000855344.1, WP_000428751.1, SEEE7927_RS32535, WP_000582935.1, WP_000086692.1, SEEE7927_RS43735, WP_000815309.1

Subsystem: Pyruvate metabolism